Exchange/demand reaction in Escherichia coli CUMT8
Subsystem of AGORA2 Escherichia coli CUMT8, a genome-scale metabolic model of Escherichia coli CUMT8, version 2.01. It holds 581 reactions and 111 genes.

1. Demand for ATP, Cytosolic
   ATP + H2O => ADP + H+ + phosphate  (cytosol)

2. DNA replication
   => DNA replication  (cytosol)
   Genes: ECMT8_RS17305 and unknown genes and ECMT8_RS22075 and (ECMT8_RS06515 or WP_000168273.1 or ECMT8_RS07945) and unknown gene and ECMT8_RS02480 and ECMT8_RS20160 and unknown gene and ECMT8_RS07695 and ECMT8_RS20250 and unknown gene and ECMT8_RS13365 and unknown gene and (ECMT8_RS13370 or WP_000059111.1) and (WP_000783661.1 or ECMT8_RS20415 or WP_000918827.1) and unknown genes and ECMT8_RS22355 and ECMT8_RS04070 and (WP_001281242.1 or ECMT8_RS08775) and ECMT8_RS16550 and ECMT8_RS03220

3. Protein biosynthesis
   => Protein biosynthesis  (cytosol)
   Genes: (ECMT8_RS19425 or ECMT8_RS06185) and ECMT8_RS14955 and ECMT8_RS14990 and ECMT8_RS15040 and ECMT8_RS20950 and ECMT8_RS14975 and ECMT8_RS10605 and ECMT8_RS21260 and ECMT8_RS13375 and ECMT8_RS01650 and ECMT8_RS11390 and ECMT8_RS14965 and ECMT8_RS17875 and ECMT8_RS13030 and ECMT8_RS05825 and ECMT8_RS04845 and unknown gene and ECMT8_RS0123680 and ECMT8_RS13820 and ECMT8_RS09325 and ECMT8_RS21265 and ECMT8_RS16815 and ECMT8_RS18400 and ECMT8_RS11380 and ECMT8_RS20410 and ECMT8_RS17880 and ECMT8_RS15050 and ECMT8_RS14970 and ECMT8_RS11795 and ECMT8_RS15020 and (ECMT8_RS22080 or ECMT8_RS15680) and ECMT8_RS11400 and ECMT8_RS15025 and unknown genes and ECMT8_RS14900 and ECMT8_RS07730 and ECMT8_RS05545 and ECMT8_RS18085 and ECMT8_RS14895 and ECMT8_RS05815 and ECMT8_RS14935 and ECMT8_RS11405 and unknown gene and ECMT8_RS05820 and ECMT8_RS14980 and ECMT8_RS01260 and ECMT8_RS15060 and ECMT8_RS15005 and ECMT8_RS14945 and ECMT8_RS13025 and ECMT8_RS15010 and ECMT8_RS15000 and ECMT8_RS14950 and (ECMT8_RS15675 or ECMT8_RS15035) and ECMT8_RS13825 and ECMT8_RS04050 and ECMT8_RS14995 and ECMT8_RS14685 and ECMT8_RS11385 and (WP_000004454.1 or ECMT8_RS15095) and ECMT8_RS14925 and ECMT8_RS14960 and ECMT8_RS17315 and ECMT8_RS21055 and ECMT8_RS02430 and ECMT8_RS17885 and ECMT8_RS15045 and ECMT8_RS07205 and ECMT8_RS14985 and ECMT8_RS21050 and ECMT8_RS18070 and ECMT8_RS15015 and ECMT8_RS04145 and ECMT8_RS10655 and ECMT8_RS14930 and ECMT8_RS14940

4. RNA transcription
   => RNA transcription  (cytosol)
   Genes: unknown gene and ECMT8_RS20365 and ECMT8_RS08330 and (ECMT8_RS13380 or WP_000239730.1) and ECMT8_RS06940 and ECMT8_RS18075 and (ECMT8_RS20420 or WP_000437371.1) and unknown gene and ECMT8_RS17890 and unknown gene and ECMT8_RS15055 and ECMT8_RS17895 and (WP_001031057.1 or ECMT8_RS20970)

Boundary reactions, cytosol, leaves the system: 4-Hydroxy-benzyl alcohol; 5-deoxyribose; 5-Methylthio-D-ribose; S-Adenosyl-4-methylthio-2-oxobutanoate; glycolaldehyde; Hydroquinone; Sodium; Biotin; 5-Deoxyadenosine; glycine betaine; KDO(2)-lipid IV(A) with laurate; teichuronic acid (GlcA + GalNac, 45 repeating unit); [ThiS protein].

Boundary reactions, cytosol, both ways: 4,5-dihydroxy-2,3-pentanedione; Produced biomass; 5,6-Dimethylbenzimidazole; Sulfur; Thiocarboxy-[ThiS protein].

Boundary reactions, extracellular space, both ways: 1,5-Diaminopentane; 1-hydroxy S-ibuprofen; 1-hydroxy S-ibuprofen-glucuronide; 1-OH-midazolam-glucuronide; 1-OH-midazolam; 2-Dehydro-3-deoxy-D-gluconate; 2-Demethylmenaquinone 8; 2-hydroxy-atorvastatin-acid / ortho-hydroxy-atorvastatin acid; 2-hydroxy-atorvastatin-acyl-glucuronide; 2-hydroxy-atorvastatin-lactone / ortho-hydroxy-atorvastatin lactone; 2-hydroxy-atorvastatin-lactone-glucuronide; 2-hydroxy-S-ibuprofen; 2-hydroxy S-ibuprofen-glucuronide; 2-Hydroxyphenylacetate; 2-Oxobutanoate; 2-Hydroxycarbamazepine; 2-Hydroxy Carbamazepine Glucuronide; 2-Hydroxymetronidazole; 2-Hydroxymetronidazole Glucuronide; (3,4-dihydroxyphenyl)acetate; L-dopa; 3-hydroxy S-ibuprofen; 3-hydroxy S-ibuprofen-glucuronide; 3-Hydroxyphenylacetate; 3-methoxy-acetaminophen; 3-Hydroxycarbamazepine; 3-Hydroxy Carbamazepine Glucuronide; 3-Hydroxydesloratadine; 3-Hydroxydesloratadine Glucuronide; 3-Hydroxy N-Desethylamiodarone (3-Hydroxy_MDEA) (M8); 3-Hydroxy N-Desethylamiodarone Glucuronide (3-Hydroxy_MDEA_Glc) (M15); 3-Hydroxymorphinan; 3-Hydroxymorphinan O-Glucuronide; 4-Aminobutanoate; 4-Aminobenzoate; 4-Dehydroxytempol; 4-Dehydroxytempol 1-O-Glucuronide; 4-OH-midazolam-glucuronide; (4-hydroxyphenyl)acetaldehyde; 4-Hydroxydiclofenac; 4-Hydroxydiclofenac Glucuronide; 4-Hydroxybenzyl Ketoprofen; 4-Hydroxybenzyl Ketoprofen Glucuronide; 4-Hydroxy Levamisole (M1); 4-Hydroxy Levamisole Glucuronide; 4-Hydroxymethamphetamine; 4-Hydroxymethamphetamine Glucuronide; 4-Hydroxypropanolol; 4-Hydroxypropranolol Glucuronide; 4-Hydroxytriazolam; 4-Hydroxy Triazolam Glucuronide; 4-Hydroxyvoriconazole; 4-Hydroxyvoriconazole Glucuronide; 4-OH-midazolam; 5-Fluorouracil; 5-Methyltetrahydrofolate; 5-Hydroxy-Sulfapyridine; 5-Hydroxy-Sulfapyridine-O-Glucuronide; 5-hydroxy-fluvastatin; 5-hydroxy-fluvastatin-glucuronide; 6-beta-OH-gliclazide; 6-beta-OH-gliclazide-glucuronide; 6-hydroxy-fluvastatin; 6-hydroxy-fluvastatin-glucuronide; 7-Aminoclonazepam; 7-beta-OH-gliclazide; 7-beta-OH-gliclazide-glucuronide; 7-Dehydrochenodeoxycholate; 3alpha,12alpha-Dihydroxy-7-oxo-5beta-cholanate; 7-hydroxy-Efavirenz; 7-hydroxy-Efavirenz Glucuronide; 8,14-Dihydroxyefavirenz; 8,14-Dihydroxyefavirenz Glucuronide; 8-hydroxy-Efavirenz; 8-hydroxy-Efavirenz Glucuronide; chenodeoxycholate; L-cysteate(1-); N-Hydroxylated Phenacetin; N-Hydroxylated Phenacetin Glucuronide; R-6-Hydroxywarfarin; R-6-Hydroxywarfarin Glucuronate; R-7-Hydroxywarfarin; R-7-Hydroxy Warfarin Glucuronate; R-8-Hydroxywarfarin; R-8-Hydroxywarfarin Glucuronate; S-4-Hydroxywarfarin; S-4-Hydroxywarfarin Glucuronate; S-6-Hydroxywarfarin; S-6-Hydroxywarfarin Glucuronate; Acetate; Acetyl 4-Aminobenzoylglycine; Acetyl 4-Aminobenzoylglycine Glucuronide; Acetaldehyde; N-acetyl-D-glucosamine; acetaminophen/ paracetamol; Acetaminophen Glucuronide; Acetaminophen glucuronide; Adenosine; Adenosylcobalamin; 2-Oxoglutarate; D-alanine; L-alanine; L-alanyl-L-aspartate; L-alanyl-L-glutamine; L-alanyl-L-glutamate; L-alanylglycine; L-alanyl-L-histidine; L-alanyl-L-leucine; L-alanyl-L-threonine; Allantoin; 4-Hydroxyalprazolam; 4-Hydroxyalprazolam Glucuronide; Alpha-Hydroxyalprazolam; Alpha-Hydroxyalprazolam Glucuronide; Desmethylalfentanil (AM14); Desmethylalfentanil Glucuronide (AM14 Glucuronide); AM1c (cyclosporine); AM1c-glucuronide (cyclosporine); N-(4-Hydroxyphenyl)Propanamide (AM5); N-(4-Hydroxyphenyl)Propanamide Glucuronide (AM5 Glucuronide); Desmethylnoralfentanil (AM6); Desmethylnoralfentanil Glucuronide (AM6 Glucuronide); Amiodarone; Carboxylamiodarone (M12); Carboxylamiodarone Glucuronide (M19); Amiodarone Glucuronide (M16); 4-Aminobenzoylglycine; 4-Aminobenzoylglycine Glucuronide; Oxidation Product Of M3 M6; Amantadine M6 Glucuronide; 7-Amino Nitrozepam; L-arabinose; Arbutin; L-arginine; L-asparagine; arsenite; arsenate; L-aspartate; atorvastatin-acid; atorvastatin-acyl-glucuronide / G2; atorvastatin-ether-glucuronide -G1; atorvastatin-lactone; atorvastatin-lactone-ether-glucuronide / G3; (Bis-(P-Hydroxyphenyl)-Pyridyl-2-Methane; Bis-(P-Hydroxy-Phenyl)-Pyridyl-2-Methane Glucuronide; BILR 355; BILR M10; BILR M12; BILR M14; BILR M15.

Boundary reactions, extracellular space, both ways: BILR M16; BILR M7; Bosentan; Bosentan Glucuronide; Biotin; butanesulfonate; benzoate; Benzoic Acid Glucuronide; Benzamide; calcium(2+); S-carboxy ibuprofen; S-carboxy ibuprofen glucuronide; Cob(I)alamin; Cob(II)alamin; Carbamazepine; Carbamazepine Glucuronide; Cadmium; CD6168; CD6168 Glucuronide; cellobiose; L-cysteinylglycine; Chloramphenicol; Chloramphenicol 3-Glucuronide; Choline; Cholate; Citrate; Chloride; Celecoxib; Carboxycelecoxib; Carboxycelecoxib Glucuronide; Celecoxib Glucuronide; Clopidogrel Carboxylic Acid; Clopidogrel Acyl-Beta-D-Glucuronide; Carbon dioxide; Co2+; L-Carnitine; cerivastatin-M1; cerivastatin-M23; cytosine; crotonobetaine; Cu2+; cerivastatin-M1-glucuronide; cerivastatin-M23-glucuronide; Cyanate; Cytidine; Clonazepam; Deaminated Amiodarone (M5); Deaminated Amiodarone Glucuronide (M14); 2-deoxyadenosine; Diclofenac; Diclofenac Acyl Glucuronide; deoxycholic acid; Deoxycytidine; Di-N-Desethylamiodarone (DDEA); Di-N-Desethylamiodarone Glucuronide Conjugate (DDEA_Glc); Desmethylastemizole; Desmethylastemozole Glucuronide; Gemcitabine; 2,2-Difluorodeoxyuridine; glycochenodeoxycholate; Deoxyguanosine; 5,6-Dihydro-5-fluorouracil; 2,3-dihydroxicinnamic acid; 3-(2,3-Dihydroxyphenyl)propanoate; Digoxin; Digoxin 16-Glucuronide; Deoxyinosine; Deleobuvir; Deleobuvir Glucuronide; Dimethylamine; Dimethyl sulfide; Dimethyl sulfoxide; 5-O-Desmethyl Donepezil; 6-O-Desmethyldonepezil; Donepezil Metabolite M11; Donepezil Metabolite M12; Donepezil Metabolite M13; Donepezil Metabolite M14; Donepezil Metabolite M9; Etravarine Dihydroxylated (M4, M5, M6); Etravarine Dihydroxylated Glucuronide; Dihydroxyvoriconazole; Dihydroxyvoriconazole Glucuronide; Dopamine; 2-deoxy-D-ribose; Deoxyuridine; Dextrorphan; Dextrorphan O-Glucuronide; Efavirenz; Efavirenz Glucuronide; Eltrombopag; Eltrombopag Glucuronide (M2); Eltrombopag M3 (Glucuronide Conjugate); Eltrombopag M4 (Glucuronide Conjugate); Estradiol c; 17beta-estradiol 3-glucosiduronic acid; Estriol c; 16-Glucuronide-estriol; Estrone cytosol; estrone 3-glucosiduronic acid; Ethanolamine; ethanesulfonate; Ethanol; Ezetimibe; Ezetimibe Glucuronide; formaldehyde; 5-Fluorocytosine; Fe2+; Fe3+; Ferrichrome; Folate; Formate; D-Fructose; D-Fructuronate; L-Fucose 1-phosphate; Fumarate; fluvastatin; fluvstatin-glucuronide; des-isopropyl-dihydro-fluvastatin-tetranor; des-isopropyl-dihydro-fluvastatin-tetranor-glucuronide; D-Glucose 6-phosphate; D-Galactose; D-Galactarate; D-Galactonate; galactitol; D-Galacturonate; D-Glucosamine; gamma-butyrobetaine; glycocholate; glucuronide-conjugate of 3-methoxy-acetaminophen; D-glucose; D-gluconate; D-glucarate(2-); D-glucuronate; L-glutamine; Galantamine; Galantamine Glucuronide; L-glutamate; Glycine; Glycyl-L-asparagine; Glycyl-L-aspartate; glycine betaine; Glycerol; Glycerol 3-phosphate; glycolate; Gly-Cys; Glycyl-L-glutamine; Glycyl-L-glutamate; Glycylleucine; Glycyl-L-methionine.

Boundary reactions, extracellular space, both ways: Glycylphenylalanine; Glycylproline; Glycyl-L-tyrosine; Gemfibrozil; Gemfibrozil 1-O-Beta-Glucuronide; Gemfibrozil M1 (4-Ring Hydroxylated Metabolite); Gemfibrozil M2 (Benzyl Alcohol Metabolite); Gemfibrozil M3 (Benzoic Acid Metabolite); M3 Glucuronide; M2 Glucuronide; M1 Glucuronide; Guanosine; glucuronide-thiomethyl-acetaminophen conjugate; proton; Hydrogen; Water; Hexadecanoate (n-C16:0); hexanesulfonate; Hg2+; L-histidine; Hesperetin; Hesperetin 3,7-Diglucuronide; Hesperetin 3-O-Glucuronide (Aglycone Of Hesperidin); Hesperetin 3-O-Sulfate; Hesperetin 3-O-Glucuronide 7-Sulfate; Hesperetin 7-O-Glucuronide (Aglycone Of Hesperidin); Hesperetin 7-O-Sulfate; Hesperetin 7-O-Glucuronide 3-Sulfate; Hypoxanthine; ibuprofen-S; ibuprofen acyl glucuronide; L-Idonate; L-isoleucine; Indomethacin; Indomethacin Glucuronide; indole-3-acetate; Indole; Inosine; Indinavir; Indanyl Glucuronide M1; Isethionic acid; Isosorbide 5-Mononitrate; Isosorbide 5-Mononitrate 2-Beta-D-Glucuronide; potassium; Ketoprofen (2-(3-Benzoylphenyl)Propionic Acid); Ketoprofen Glucuronide; D-lactate; L-lactate; Lactulose; Lactose; L-leucine; Losartan-E3174/ losartan-M6; Losartan; Losartan-N1-glucuronide; Losartan-M4 (glucuronide derivative); Losartan-N2-glucuronide / Losartan-M7; L-lysine; L-malate; Maltose; Maltohexaose; maltotriose; D-Mannose; D-Mannose 6-phosphate; mannotriose (beta-1,4); Midazolam; Midazolam Glucuronide; Midazolam-Glucuronide; Melibiose; methanol; D-Methionine; L-methionine; L-methionyl-L-alanine; L-methionine-R-sulfoxide; L-Methionine Sulfoxide; magnesium; Misonidazole; Misonidazole Glucuronide; Mn2+; D-Mannitol; 3-(n-Morpholino)Propanesulfonic Acid; Menaquinone 7; Menaquinone 8; Morphine; Morphine 3-Glucuronide; Morphine 6-Glucuronide; methanesulfonate; Metronidazole; Metronidazole Beta-D-Glucuronide; Sodium; Nicotinate; Nicotinamide; Nitrosochloramphenicol; Ammonium; NMN; Nitrite; Nitrate; Nisoldipine (M5); Nisoldipine (M5) Glucuronide; Norverapamil; Norverapamil Glucuronide; Nitrazepam, Benzalin, Neozepam; O2; octadecanoate (n-C18:0); O-Desmethylepigalantamine; O-Desmethylepigalantamine Glucuronide; O-Desmethylgalantamine; O-Desmethylgalantamine Glucuronide; Etravarine Monohydroxylated (M1, M2, M3); Etravarine Monohydroxylated Glucuronide (M7); P-Hydroxyphenobarbital; Phenobarbital O-Glucuronide; Ornithine; oxalate(2-); phenylacetate; Lead; p-Cresol; L-phenylalanine; Protoheme; p-hydroxyphenylpropionic acid; 3-(3-Hydroxyphenyl)Propionate Glucuronide; Phenacetin Glucuronide; hydrogenphosphate; Pimelate; (R)-Pantothenate; Propionate; Diphosphate; Phenylpropanoate; L-proline; Probenecid; Probenecid Acyl Beta-D-Glucuronide; Prontosil; Prontosil Glucuronide; Propranolol; Propranolol Glucuronide; Paroxetine Mi; Paroxetine Mii; Paroxetine Mii Glucuronide; Paroxetine Mi Glucuronide; Putrescine; pitavastatin; pitavastatin-glucuronide; pravastatin; pravastatin glucuronide; Pyridoxamine; Pyridoxal; Pyridoxine; R406; Lactam N-Glucuronide Of R406; R529; Glucuronide R529.

Boundary reactions, extracellular space, both ways: R788 (Fostamatinib); Regorafenib; regorafenib-N-ß-glucuronide; Repaglinide; Repaglinide Acyl-Beta-D-Glucuronide; D-ribose; Riboflavin; L-Rhamnose; SKF 104557 (N-Despropyl Ropinirole); SKF 104557 Carbamyl Glucuronide; SKF 96990; SKF 96990 Glucuronide; Hydroxy Ropinirole; SKF 89124 Glucuronide; rosuvastatin; rosuvastatin-glucuronide; Salicin; Sb-611855 (Intermediate Of M3); Sb_Y (Intermediate Of M4); D-glucitol; SCH 488128; SCH 57871; SCH 57871 Glucuronide; selenate; selenite; D-serine; L-serine; Nw 1689 (N-Dealkylated Safinamide); Nw 1689 Acyl Glucuronide; Sulfathiazole; Sulfathiazole Glucuronide; Siroheme; simvastatin-acyl-glucuronide; 2-Sulfamoylacetylphenol; 2-Sulfamoylacetylphenol Glucuronide; simvastatin dihydroxy acid form; SN-38; SN38 glucuronide; sulfate; Spermidine; Sulfinpyrazone; Sulfinpyrazone Glucuronide; Sulfinpyrazone Sulfone; Sulfinpyrazone Sulfone Glucuronide; Sitagliptin; Sitagliptin M3 (Ether Glucuronide Conjugate Of A Hydroxylated Derivative); Sitagliptin M4 (N-Carbomyl Glucuronide Conjugate); Stachyose; Succinate; Sucrose; sulfoacetate; D-Tagaturonate; N-(2-Methyl-3-Chlorophenyl)-Anthranilic Acid; Taurine; taurocholate; taurochenodeoxycholate; Taurodeoxycholic acid; Troglitazone; Troglitazone Glucuronide; 5,6,7,8-Tetrahydrofolate; Thiamin; L-threonine; thiomethyl-sulphoxide-conjugate-acetaminophen; Thymidine; Tolfenamic Acid; Tolfenamic Acid 1A; Tolfenamic Acid 1B; Tolfenamic Acid 1X; Tolfenamic Acid 2; Tolfenamic Acid 2A; Tolfenamic Acid 3; Tolfenamic Acid 4; N-(2-Hydroxymethyl-3-Chlorophenyl)-Anthranilic Acid; N-(2-Hydroxymethyl-3-Chloro-4-Hydroxyphenyl)-Anthranilic Acid; N-(2-Formyl-3-Chlorophenyl) Anthranilic Acid; N-(2-Methyl-3- Chloro-4-Hydroxyphenyl)-Anthranilic Acid; Tolfenamic Acid M4A; N-(2-Methyl-3-Chloro-5-Hydroxyphenyl)-Anthranilic Acid; Tolfenamic Acid M5A; Tolfenamic Acid M5B; N-(2-Carboxy-3-Chlorophenyl)-Anthranilic Acid; N-(2-Methyl-3-Chloro-4-Metoxyphenyl)-Anthranilic Acid; Telmisartan; Telmisartan Glucuronide; trimethylamine; thiomethyl-conjugate-acetaminophen; Trimethylamine N-oxide; Tolcapone; Tolcapone N-Acetyl Amino Metabolite; Tolcapone N-Acetyl Amino Glucuronide; Tolcapone Amine Derivative; Tolcapone Amine Glucuronide; Tolcapone 3-Beta-D-Glucuronide; Tempol 1-O-Glucuronide And 4-O-Glucoside; Tempol 4-O-Glucoside; Tempol 4-O-Glucuronide; Tempol Hydroxylamine; Trehalose; L-tryptophan; thiomethyl-sulphoxide-acetaminophen-glucuronide; thiosulfate(2-); tetradecanoate (n-C14:0); L-tyrosine; uracil; Uridine; L-valine; Xanthine; aldehydo-D-xylose; Zinc.

Genes: ECMT8_RS17305, ECMT8_RS22075, ECMT8_RS06515, WP_000168273.1, ECMT8_RS07945, ECMT8_RS02480, ECMT8_RS20160, ECMT8_RS07695, ECMT8_RS20250, ECMT8_RS13365, ECMT8_RS13370, WP_000059111.1, WP_000783661.1, ECMT8_RS20415, WP_000918827.1, ECMT8_RS22355, ECMT8_RS04070, WP_001281242.1, ECMT8_RS08775, ECMT8_RS16550, ECMT8_RS03220, ECMT8_RS19425, ECMT8_RS06185, ECMT8_RS14955, ECMT8_RS14990, ECMT8_RS15040, ECMT8_RS20950, ECMT8_RS14975, ECMT8_RS10605, ECMT8_RS21260, ECMT8_RS13375, ECMT8_RS01650, ECMT8_RS11390, ECMT8_RS14965, ECMT8_RS17875, ECMT8_RS13030, ECMT8_RS05825, ECMT8_RS04845, ECMT8_RS0123680, ECMT8_RS13820, ECMT8_RS09325, ECMT8_RS21265, ECMT8_RS16815, ECMT8_RS18400, ECMT8_RS11380, ECMT8_RS20410, ECMT8_RS17880, ECMT8_RS15050, ECMT8_RS14970, ECMT8_RS11795, ECMT8_RS15020, ECMT8_RS22080, ECMT8_RS15680, ECMT8_RS11400, ECMT8_RS15025, ECMT8_RS14900, ECMT8_RS07730, ECMT8_RS05545, ECMT8_RS18085, ECMT8_RS14895, ECMT8_RS05815, ECMT8_RS14935, ECMT8_RS11405, ECMT8_RS05820, ECMT8_RS14980, ECMT8_RS01260, ECMT8_RS15060, ECMT8_RS15005, ECMT8_RS14945, ECMT8_RS13025, ECMT8_RS15010, ECMT8_RS15000, ECMT8_RS14950, ECMT8_RS15675, ECMT8_RS15035, ECMT8_RS13825, ECMT8_RS04050, ECMT8_RS14995, ECMT8_RS14685, ECMT8_RS11385, WP_000004454.1, ECMT8_RS15095, ECMT8_RS14925, ECMT8_RS14960, ECMT8_RS17315, ECMT8_RS21055, ECMT8_RS02430, ECMT8_RS17885, ECMT8_RS15045, ECMT8_RS07205, ECMT8_RS14985, ECMT8_RS21050, ECMT8_RS18070, ECMT8_RS15015, ECMT8_RS04145, ECMT8_RS10655, ECMT8_RS14930, ECMT8_RS14940, ECMT8_RS20365, ECMT8_RS08330, ECMT8_RS13380, WP_000239730.1, ECMT8_RS06940, ECMT8_RS18075, ECMT8_RS20420, WP_000437371.1, ECMT8_RS17890, ECMT8_RS15055, ECMT8_RS17895, WP_001031057.1, ECMT8_RS20970